Akkermansia muciniphila ATCC BAA 835 (maitevs/proyecto_redes): genome-scale metabolic model of Akkermansia muciniphila
File Akkermansia_muciniphila_ATCC_BAA_835_AGORA2_v2.01.xml in the GitHub repository maitevs/proyecto_redes.

The model has 1080 reactions, 1109 metabolites and 587 genes. Metabolites by compartment: cytosol 873, extracellular 118, periplasm 118.
The model file names no subsystems; reactions are grouped by the subsystem or pathway that their identifiers have in BiGG, VMH, KEGG or MetaCyc, so a group may be only a fragment of its pathway.

Subsystems (reactions, genes):
- Transport, periplasmatic: 126, 0
- Glycerophospholipid metabolism: 106, 10
- Cofactor and Prosthetic Group Biosynthesis: 82, 75
- Fatty acid synthesis: 81, 10
- Cell Envelope Biosynthesis: 48, 20
- Transport, Outer Membrane Porin: 40, 0
- Nucleotide Salvage Pathway: 38, 15
- Alternate Carbon Metabolism: 36, 38
- Transport, Inner Membrane: 30, 0
- Lipopolysaccharide Biosynthesis / Recycling: 27, 10
- Valine, leucine, and isoleucine metabolism: 24, 18
- Arginine and proline metabolism: 23, 22
- Tyrosine, Tryptophan, and Phenylalanine Metabolism: 20, 23
- Purine and Pyrimidine Biosynthesis: 20, 25
- Glycolysis / Gluconeogenesis: 16, 19
- Folate Metabolism: 15, 13
- Peptide metabolism: 15, 1
- O-glycan degradation: 15, 0
- Citric Acid Cycle: 14, 14
- Reactions with no subsystem: 12, 13
- Pyruvate metabolism: 12, 12
- Histidine metabolism: 12, 12
- Biotin metabolism: 11, 1
- Nucleotide interconversion: 10, 4
- Oxidative Phosphorylation: 10, 7
- Transport, Outer Membrane: 9, 0
- Terpenoid backbone biosynthesis: 8, 6
- Transport, ABC system: 8, 0
- Inorganic Ion Transport and Metabolism: 8, 0
- Glutamate metabolism: 7, 9
- Methionine Metabolism: 7, 8
- Pentose phosphate pathway: 7, 7
- Methionine and cysteine metabolism: 6, 10
- Threonine and Lysine Metabolism: 6, 6
- Cysteine Metabolism: 5, 6
- Glycine and Serine Metabolism: 5, 5
- Starch and sucrose metabolism: 5, 4
- Alanine and Aspartate Metabolism: 5, 7
- Sulfur metabolism: 5, 7
- Drug metabolism: 5, 1
- Fructose and mannose metabolism: 4, 5
- Vitamin B6 metabolism: 4, 4
- TETRAHYDROBIOPTERIN METABOLISM: 4, 3
- Tyrosine metabolism: 4, 3
- Ubiquinone and other terpenoid-quinone biosynthesis: 4, 4
- Membrane Lipid Metabolism: 4, 5
- Lipopolysaccharide biosynthesis: 4, 3
- Glycine, serine, alanine, and threonine metabolism: 4, 4
- Aminosugar metabolism: 4, 3
- COA SYNTHESIS: 3, 4
- Galactose metabolism: 3, 4
- Nucleotide Metabolism: 3, 3
- Transport, extracellular: 3, 1
- Lysine metabolism: 3, 3
- Cell wall biosynthesis: 3, 5
- Exchange/demand reaction: 3, 95
- NAD Metabolism: 3, 4
- Glyoxylate and dicarboxylate metabolism: 3, 2
- Anaplerotic Reactions: 2, 3
- Vitamins and Cofactor Biosynthesis: 2, 2
- Vitamin B12 metabolism: 2, 2
- Purine synthesis: 2, 2
- Amino Acid Metabolism: 2, 3
- Aminosugars metabolism: 2, 14
- Teichoic acid biosynthesis: 2, 3
- Aminobenzoate degradation: 2, 2
- Phenylalanine, tyrosine and tryptophan biosynthesis: 2, 3
- Folate biosynthesis: 2, 2
- Riboflavin metabolism: 2, 2
- N-Glycan biosynthesis: 2, 3
- Peptidoglycan Metabolism: 2, 2
- ROS Detoxification: 2, 2
- Purine catabolism: 2, 2
- Inositol phosphate metabolism: 2, 1
- Pentose and glucuronate interconversions: 2, 2
- Propanoate metabolism: 2, 5
- Tryptophan metabolism: 2, 3
- Cofactor biosynthesis: Thiamine (B1): 2, 3
- Respiration: 2, 0
- Murein Recycling: 1, 0
- Selenoamino acid metabolism: 1, 1
- Nucleotides: 1, 2
- Porphyrin and chlorophyll metabolism: 1, 1
- Lysine biosynthesis: 1, 1
- Valine, leucine and isoleucine degradation: 1, 0
- Central Metabolism: 1, 1
- Energy Production and Conversion: 1, 2
- Alternate Carbon: 1, 1
- One carbon pool by folate: 1, 2
- Amino acids and related molecules: 1, 1
- Gluconeogenesis: 1, 1
- Plant polysaccharide degradation: 1, 2
- Other Amino Acid Metabolism: 1, 1
- Lipids: 1, 1
- Ubiquinone Biosynthesis: 1, 1
- Tetrahydrobiopterin: 1, 2
- Cholesterol metabolism: 1, 2
- Alternate Carbon and Nitrogen source, Dipeptide Metabolism: 1, 1
- Nitrogen metabolism: 1, 0
- Nucleotides and nucleic acids: 1, 1
- Purine metabolism: 1, 1
- Pyrimidine synthesis: 1, 1
- CoA Biosynthesis: 1, 2
- Cofactor and Prosthetic Group Metabolism: 1, 1
- UREA CYCLE: 1, 1
- Fatty Acid Degradation: 1, 3
- Fatty acid activation: 1, 3
- Glycine, serine and threonine metabolism: 1, 1
- Phenylalanine metabolism: 1, 3
- Vitamin B2 metabolism: 1, 1
- LIPOATE METABOLISM: 1, 1
- Alanine, aspartate and glutamate metabolism: 1, 1
- Heparan sulfate degradation: 1, 2
- Transport: 1, 0
- Pyrimidine catabolism: 1, 1

Biomass reaction Biomass0: 0.0030965 10-Formyltetrahydrofolate + 0.0030965 2-Demethylmenaquinone 8 + 0.0030965 5-Methyltetrahydrofolate + 0.0030965 Acyl carrier protein + 0.025011 Peptidoglycan polymer (n subunits) + 0.0030965 Adenosylcobalamin + 0.42793 L-alanine + 0.0030965 S-Adenosyl-L-methionine + 0.2467 L-arginine + 0.20083 L-asparagine + 0.20083 L-aspartate + 40.1102 ATP-energy + 0.0030965 Calcium(2+) + 0.0030965 Chloride + 0.010648 Cardiolipin (tetraoctadecanoyl, n-C18:0) + 0.010648 Cardiolipin (14-methyl-hexadecanoyl, anteiso-C17) + 0.010648 Cardiolipin (15-methyl-hexadecanoyl, iso-C17) + 0.0030965 Coenzyme A + 0.0030965 Co2+ + 0.025011 Core oligosaccharide lipid A + 0.084104 CTP + 0.0030965 Cu2+ + 0.076146 L-cysteine + 0.016021 DATP + 0.016021 DCTP + 0.016021 DGTP + DNA replication + 0.02504 DTDP-L-rhamnose + 0.016021 DTTP + 0.0030965 Flavin adenine dinucleotide oxidized + 0.0030965 Fe2+ + 0.0030965 Fe3+ + 0.21909 L-glutamine + 0.21909 L-glutamate + 0.50987 Glycine + 0.0030965 Reduced glutathione + 0.13541 GTP + 35.5403 Water + 0.079264 L-histidine + 0.2418 L-isoleucine + 0.0030965 Potassium + 0.02504 KDO(2)-lipid IV(A) with laurate + 0.37539 L-leucine + 0.28544 L-lysine + 0.1278 L-methionine + 0.0030965 Magnesium (Mg2+) + 0.0030965 Mn2+ + 0.0030965 Menaquinone 8 + 0.0030965 Nicotinamide adenine dinucleotide + 0.0030965 Nicotinamide adenine dinucleotide phosphate + 0.010648 Phosphatidylethanolamine (dioctadecanoyl, n-C18:0) + 0.010648 peai17 + 0.010648 pei17 + 0.010648 Phosphatidylglycerol (dioctadecanoyl, n-C18:0) + 0.010648 Phosphatidylglycerol (14-methyl-hexadecanoyl, anteiso-C17) + 0.010648 Phosphatidylglycerol (15-methyl-hexadecanoyl, iso-C17) + 0.15452 L-phenylalanine + 0.0030965 Protoheme + 0.18435 L-proline + Protein biosynthesis + 0.0030965 Putrescine + 0.0030965 Pyridoxal 5-phosphate + 0.0030965 Ubiquinone-8 + 0.0030965 Riboflavin + RNA transcription + 0.17946 L-serine + 0.0030965 Siroheme + 0.0030965 Sulfate + 0.0030965 Spermidine + 0.0030965 5,6,7,8-Tetrahydrofolate + 0.0030965 Thiamine diphosphate + 0.21107 L-threonine + 0.047202 L-tryptophan + 0.12068 L-tyrosine + 0.025011 Undecaprenyl diphosphate + 0.090832 UTP + 0.35223 L-valine + 0.0030965 Zinc => 0.025011 Peptidoglycan polymer (n-1 subunits) + 40 ADP + 0.0030965 Apoprotein [Acyl Carrier Protein] + Produced biomass + 0.0030965 Cobinamide + 0.0030965 5,6-Dimethylbenzimidazole + 40 Proton + 39.9969 Hydrogenphosphate + 0.4846 Diphosphate